Edwardsiella_ictaluri_Metacyc (JunGeng/Microbiota-D3): L-proline biosynthesis I
Organism: Edwardsiella ictaluri
3 reactions and 3 genes.

1. glutamate 5-kinase;gamma-glutamyl kinase, EC 2.7.2.11
   ATP + L-glutamate => ADP + gamma-L-glutamyl 5-phosphate  (system)
   Genes: proB

2. glutamate-5-semialdehyde dehydrogenase;gamma-glutamyl phosphate reductase, EC 1.2.1.41
   gamma-L-glutamyl 5-phosphate + NADPH + H+ => L-glutamate-5-semialdehyde + NADP+ + phosphate  (system)
   Genes: proA

3. pyrroline-5-carboxylate reductase;PCA reductase, EC 1.5.1.2
   (S)-1-pyrroline-5-carboxylate + NADH-P-OR-NOP + 2 H+ => NAD(P)+ + L-proline  (system)
   Genes: proC

Genes: proA, proB, proC